A KEGG organism pathway
Organism: Hydrogenophaga sp. RAC07 (Prokaryotes > Bacteria > Betaproteobacteria > Hydrogenophaga)
Projected from a reference pathway through KEGG orthologs, so not all of it need apply to this organism.
Only part of this genome's gene assignments is listed here.

## Reactions
Penicillin => 6-Aminopenicillanate. Penicillin + H2O <=> Carboxylate + 6-Aminopenicillanate (R02170, EC 3.5.1.11). Catalysed by penicillin G amidase: BSY239_1720.
Penicillin => Penicilloic acid. Penicillin + H2O <=> Penicilloic acid (R06363, EC 3.5.2.6). Catalysed by beta-lactamase class A: BSY239_3753.

Name of this pathway: Penicillin and cephalosporin biosynthesis - Hydrogenophaga sp. RAC07
KEGG pathway hyr00311
Class: Metabolism > Biosynthesis of other secondary metabolites
